Pseudomonas_citronellolis_P3B5_SEED_model (roschlec/phdproject): Transport (part 1 of 2)
Organism: Pseudomonas citronellolis
158 reactions and 292 genes.
The model file names no subsystems; reactions are grouped by the subsystem or pathway that their identifiers have in BiGG, VMH, KEGG or MetaCyc, so a group may be only a fragment of its pathway.

- H+ [extracellular_0] + Fumarate [extracellular_0] <-> H+ [cytosol_0] + Fumarate [cytosol_0]. Transport of dicarboxylates extracellular (EC 2.A.56.-.-), encoded by fig|53408.12.peg.1576.
- H+ [extracellular_0] + Nitrite [extracellular_0] <-> H+ [cytosol_0] + Nitrite [cytosol_0]. nitrite transport in via proton symport reversible, encoded by fig|53408.12.peg.4287 or fig|53408.12.peg.5027 or fig|53408.12.peg.5026 or fig|53408.12.peg.2823 or fig|53408.12.peg.4497 or fig|53408.12.peg.3327 or fig|53408.12.peg.3938.
- 2 H+ [cytosol_0] + Nitrate [cytosol_0] + Menaquinol 8 [cytosol_0] <-> H2O [cytosol_0] + 2 H+ [extracellular_0] + Nitrite [cytosol_0] + Menaquinone 8 [cytosol_0]. Nitrate reductase (Menaquinol-8), encoded by fig|53408.12.peg.3940 or fig|53408.12.peg.3942 or ((fig|53408.12.peg.4285 or fig|53408.12.peg.5024) and fig|53408.12.peg.5023 and (fig|53408.12.peg.5022 or fig|53408.12.peg.4283 or fig|53408.12.peg.4284) and (fig|53408.12.peg.5025 or fig|53408.12.peg.4286)).
- Urea [extracellular_0] <-> Urea [cytosol_0]. Urea transport via facilitate diffusion, encoded by fig|53408.12.peg.4173.
- 2 H+ [cytosol_0] + H2 [cytosol_0] + Ubiquinone-8 [cytosol_0] -> 2 H+ [extracellular_0] + Ubiquinol-8 [cytosol_0]. hydrogenase (ubiquinone-8: 2 protons) (EC 1.18.99.1), encoded by fig|53408.12.peg.3776 and unknown genes.
- Succinate [extracellular_0] + H+ [extracellular_0] <-> Succinate [cytosol_0] + H+ [cytosol_0]. Transport of succinate extracellular (EC 2.A.56.-.-), encoded by fig|53408.12.peg.1576.
- H2O [cytosol_0] + ATP [cytosol_0] + L-methionine R-oxide [extracellular_0] -> ADP [cytosol_0] + Phosphate [cytosol_0] + H+ [cytosol_0] + L-methionine R-oxide [cytosol_0]. L-methionine R-oxide transport via ABC system, encoded by (fig|53408.12.peg.5483 or fig|53408.12.peg.379 or fig|53408.12.peg.68) and unknown gene and (fig|53408.12.peg.69 or fig|53408.12.peg.378).
- H2O [cytosol_0] + ATP [cytosol_0] + Pb [cytosol_0] -> ADP [cytosol_0] + Phosphate [cytosol_0] + H+ [cytosol_0] + Pb [extracellular_0]. Lead (Pb+2) ABC transporter, encoded by fig|53408.12.peg.4808 or fig|53408.12.peg.877 or fig|53408.12.peg.1550 or fig|53408.12.peg.5132.
- Glycine [extracellular_0] + H+ [extracellular_0] <-> Glycine [cytosol_0] + H+ [cytosol_0]. glycine transport in/out via proton symport (EC 2.A.3.1.-), encoded by fig|53408.12.peg.3901 or fig|53408.12.peg.2117.
- H2O [cytosol_0] + ATP [cytosol_0] + L-alanylglycine [extracellular_0] -> ADP [cytosol_0] + Phosphate [cytosol_0] + H+ [cytosol_0] + L-alanylglycine [cytosol_0]. oligopeptide transporting ATPase (EC 3.6.3.23, 3.A.1.5.-), encoded by fig|53408.12.peg.2538 or (fig|53408.12.peg.2539 or fig|53408.12.peg.2226) or (fig|53408.12.peg.6041 or fig|53408.12.peg.1133 or fig|53408.12.peg.1128 or fig|53408.12.peg.1126 or fig|53408.12.peg.1134) or (fig|53408.12.peg.2536 or fig|53408.12.peg.2541).
- H2O [cytosol_0] + ATP [cytosol_0] + ala-L-Thr-L [extracellular_0] -> ADP [cytosol_0] + Phosphate [cytosol_0] + H+ [cytosol_0] + ala-L-Thr-L [cytosol_0]. Dipeptide transport via ABC system (ala-thr) (EC 3.A.1.5.-), encoded by fig|53408.12.peg.2538 or (fig|53408.12.peg.2226 or fig|53408.12.peg.2539) or (fig|53408.12.peg.1126 or fig|53408.12.peg.1133 or fig|53408.12.peg.6041 or fig|53408.12.peg.1128 or fig|53408.12.peg.1134) or (fig|53408.12.peg.2536 or fig|53408.12.peg.2541).
- PPi [cytosol_0] + H+ [cytosol_0] -> PPi [extracellular_0] + H+ [extracellular_0]. phosphate ABC transporter permease protein, encoded by fig|53408.12.peg.1266 or fig|53408.12.peg.198 or fig|53408.12.peg.1610.
- H+ [extracellular_0] + Putrescine [extracellular_0] -> H+ [cytosol_0] + Putrescine [cytosol_0]. Transport of putrescine extracellular, encoded by fig|53408.12.peg.3342.
- Ornithine [cytosol_0] + Putrescine [extracellular_0] <-> Ornithine [extracellular_0] + Putrescine [cytosol_0]. putrescine/ornithine antiporter, encoded by fig|53408.12.peg.3342.
- H2O [cytosol_0] + ATP [cytosol_0] + Ornithine [extracellular_0] -> ADP [cytosol_0] + Phosphate [cytosol_0] + Ornithine [cytosol_0] + H+ [cytosol_0]. ornithine transport via ABC system (EC 3.6.3.21), encoded by fig|53408.12.peg.5879 or fig|53408.12.peg.1861 or fig|53408.12.peg.5813 or fig|53408.12.peg.1443.
- L-Arginine [extracellular_0] + Ornithine [cytosol_0] <-> L-Arginine [cytosol_0] + Ornithine [extracellular_0]. arginine/ornithine antiporter, encoded by fig|53408.12.peg.5899 or fig|53408.12.peg.1534 or fig|53408.12.peg.3772 or fig|53408.12.peg.2093.
- L-Arginine [extracellular_0] + H+ [extracellular_0] <-> L-Arginine [cytosol_0] + H+ [cytosol_0]. ARGt2, encoded by fig|53408.12.peg.224.
- H2O [cytosol_0] + ATP [cytosol_0] + ala-L-glu-L [extracellular_0] -> ADP [cytosol_0] + Phosphate [cytosol_0] + H+ [cytosol_0] + ala-L-glu-L [cytosol_0]. Dipeptide transport via ABC system (ala-glu) (EC 3.A.1.5.-), encoded by fig|53408.12.peg.2538 or (fig|53408.12.peg.2226 or fig|53408.12.peg.2539) or (fig|53408.12.peg.1128 or fig|53408.12.peg.6041 or fig|53408.12.peg.1133 or fig|53408.12.peg.1126 or fig|53408.12.peg.1134) or (fig|53408.12.peg.2541 or fig|53408.12.peg.2536).
- Phosphoenolpyruvate [cytosol_0] + Salicin [extracellular_0] <-> Pyruvate [cytosol_0] + Salicin-6P [cytosol_0]. salicin transport via PEP:Pyr PTS, encoded by unknown genes and fig|53408.12.peg.1093.
- Phosphoenolpyruvate [cytosol_0] + GLUM [extracellular_0] <-> Pyruvate [cytosol_0] + D-Glucosamine phosphate [cytosol_0]. D-glucosamine transport via PEP:Pyr PTS, encoded by unknown gene and fig|53408.12.peg.1093.
- Phosphoenolpyruvate [cytosol_0] + D-Fructose [extracellular_0] <-> Pyruvate [cytosol_0] + D-fructose-1-phosphate [cytosol_0]. D-fructose transport via PEP:Pyr PTS, encoded by fig|53408.12.peg.1095 and fig|53408.12.peg.1093 and unknown genes and fig|53408.12.peg.1095.
- Phosphoenolpyruvate [cytosol_0] + D-Mannitol [extracellular_0] <-> Pyruvate [cytosol_0] + D-mannitol-1-phosphate [cytosol_0]. mannitol transport via PEP:Pyr PTS, encoded by unknown genes and fig|53408.12.peg.1093 and unknown gene.
- Phosphoenolpyruvate [cytosol_0] + Maltose [extracellular_0] <-> Pyruvate [cytosol_0] + maltose-6-phosphate [cytosol_0]. maltose transport via PEP:Pyr PTS, encoded by unknown genes and fig|53408.12.peg.1093 and unknown gene.
- Phosphoenolpyruvate [cytosol_0] + Sucrose [extracellular_0] <-> Pyruvate [cytosol_0] + 6-Phosphosucrose [cytosol_0]. sucrose transport via PEP:Pyr PTS, encoded by fig|53408.12.peg.1093 and unknown genes.
- Phosphoenolpyruvate [cytosol_0] + Dulcose [extracellular_0] <-> Pyruvate [cytosol_0] + Galactitol 1-phosphate [cytosol_0]. Galactitol transport via PEP:Pyr PTS, encoded by unknown genes and fig|53408.12.peg.1093 and unknown genes.
- Phosphoenolpyruvate [cytosol_0] + N-Acetyl-D-glucosamine [extracellular_0] <-> Pyruvate [cytosol_0] + N-Acetyl-D-glucosamine 6-phosphate [cytosol_0]. N-Acetyl-D-glucosamine transport via PEP:Pyr PTS, encoded by fig|53408.12.peg.1093 and unknown genes.
- Phosphoenolpyruvate [cytosol_0] + Ursin [extracellular_0] <-> Pyruvate [cytosol_0] + Arbutin-6P [cytosol_0]. arbutin transport via PEP:Pyr PTS, encoded by fig|53408.12.peg.1093 and unknown genes.
- Phosphoenolpyruvate [cytosol_0] + Sorbitol [extracellular_0] <-> Pyruvate [cytosol_0] + Sorbitol 6-phosphate [cytosol_0]. D-sorbitol transport via PEP:Pyr PTS, encoded by unknown gene and fig|53408.12.peg.1093 and unknown genes.
- Phosphoenolpyruvate [cytosol_0] + D-Mannose [extracellular_0] <-> Pyruvate [cytosol_0] + D-mannose-6-phosphate [cytosol_0]. D-mannose transport via PEP:Pyr PTS, encoded by fig|53408.12.peg.1093 and unknown genes.
- D-Glucose [extracellular_0] + Phosphoenolpyruvate [cytosol_0] <-> Pyruvate [cytosol_0] + D-glucose-6-phosphate [cytosol_0]. D glucose transport via PEP Pyr PTS, encoded by unknown genes and fig|53408.12.peg.1093 and unknown gene.
- Phosphoenolpyruvate [cytosol_0] + TRHL [extracellular_0] <-> Pyruvate [cytosol_0] + Trehalose 6-phosphate [cytosol_0]. trehalose transport via PEP:Pyr PTS, encoded by unknown genes and fig|53408.12.peg.1093.
- H2O [cytosol_0] + ATP [cytosol_0] + Cd2+ [cytosol_0] -> ADP [cytosol_0] + Phosphate [cytosol_0] + H+ [cytosol_0] + Cd2+ [extracellular_0]. Cadmium translocating P type ATPase (EC 3.6.3.3, 3.6.3.46, 3.A.3.-.-), encoded by fig|53408.12.peg.5132 or fig|53408.12.peg.1550 or fig|53408.12.peg.877 or fig|53408.12.peg.4808.
- H2O [cytosol_0] + ATP [cytosol_0] + Cbl [extracellular_0] -> ADP [cytosol_0] + Phosphate [cytosol_0] + H+ [cytosol_0] + Cbl [cytosol_0]. Cob(1)alamin transport via ABC system (EC 3.6.3.33), encoded by (fig|53408.12.peg.5330 or fig|53408.12.peg.3672 or fig|53408.12.peg.2121) and unknown gene and fig|53408.12.peg.873 and unknown gene.
- H2O [cytosol_0] -> H2O [extracellular_0]. H2Ot5, encoded by unknown gene.
- H2O [cytosol_0] + D-Glucose [cytosol_0] + Ubiquinone-8 [extracellular_0] -> H+ [cytosol_0] + GLCN [cytosol_0] + Ubiquinol-8 [extracellular_0]. Glucose dehydrogenase (ubiquinone-8 as acceptor), encoded by fig|53408.12.peg.4293.
- Ca2+ [cytosol_0] + H+ [extracellular_0] <-> Ca2+ [extracellular_0] + H+ [cytosol_0]. calcium transport in/out via proton antiporter (EC 2.A.19.-.-), encoded by fig|53408.12.peg.287.
- H+ [extracellular_0] + Glycerol-3-phosphate [extracellular_0] <-> H+ [cytosol_0] + Glycerol-3-phosphate [cytosol_0]. glycerol-3-phosphate transport in via proton symport, encoded by fig|53408.12.peg.2332 or fig|53408.12.peg.3401.
- NADH [cytosol_0] + NADP [cytosol_0] + 2 H+ [extracellular_0] <-> NAD [cytosol_0] + NADPH [cytosol_0] + 2 H+ [cytosol_0]. NAD(P) transhydrogenase (EC 1.6.1.1), encoded by ((fig|53408.12.peg.166 or fig|53408.12.peg.167) and fig|53408.12.peg.168) or fig|53408.12.peg.1951.
- H2O [cytosol_0] + ATP [cytosol_0] + L-Leucine [extracellular_0] -> ADP [cytosol_0] + Phosphate [cytosol_0] + H+ [cytosol_0] + L-Leucine [cytosol_0]. nonpolar amino acid transporting ATPase (EC 3.6.3.22), encoded by (fig|53408.12.peg.1486 or fig|53408.12.peg.5631) or fig|53408.12.peg.5635 or (fig|53408.12.peg.5633 or fig|53408.12.peg.1488) or (fig|53408.12.peg.1487 or fig|53408.12.peg.5632) or (fig|53408.12.peg.1489 or fig|53408.12.peg.5634) or fig|53408.12.peg.1490.
- H+ [extracellular_0] + L-Leucine [extracellular_0] <-> H+ [cytosol_0] + L-Leucine [cytosol_0]. Branched chain amino acid:H+ symporter (Leucine), encoded by fig|53408.12.peg.2394.
- H2O [cytosol_0] + ATP [cytosol_0] + Cys-Gly [extracellular_0] -> ADP [cytosol_0] + Phosphate [cytosol_0] + H+ [cytosol_0] + Cys-Gly [cytosol_0]. oligopeptide transporting ATPase (EC 3.6.3.23, 3.A.1.5.-), encoded by fig|53408.12.peg.2538 or (fig|53408.12.peg.2226 or fig|53408.12.peg.2539) or (fig|53408.12.peg.1134 or fig|53408.12.peg.1128 or fig|53408.12.peg.6041 or fig|53408.12.peg.1133 or fig|53408.12.peg.1126) or (fig|53408.12.peg.2536 or fig|53408.12.peg.2541).
- (R)-3-Hydroxybutanoate [extracellular_0] <-> (R)-3-Hydroxybutanoate [cytosol_0]. transport of (r)-3-hydroxybutanoate [extraorganism-cytosol](passive), encoded by fig|53408.12.peg.2994.
- NH3 [extracellular_0] <-> NH3 [cytosol_0]. Ammonia transport via diffusion, encoded by fig|53408.12.peg.6003 or fig|53408.12.peg.1898 or fig|53408.12.peg.3452.
- H2O [cytosol_0] + ATP [cytosol_0] + hexanesulfonate [extracellular_0] -> ADP [cytosol_0] + Phosphate [cytosol_0] + H+ [cytosol_0] + hexanesulfonate [cytosol_0]. hexanesulfonate transport via ABC system, encoded by (fig|53408.12.peg.5503 or fig|53408.12.peg.3060 or fig|53408.12.peg.3875 or fig|53408.12.peg.1753 or fig|53408.12.peg.2522 or fig|53408.12.peg.381 or fig|53408.12.peg.2825) and (fig|53408.12.peg.2155 or fig|53408.12.peg.3872 or fig|53408.12.peg.3877 or fig|53408.12.peg.3069 or fig|53408.12.peg.1755) and (fig|53408.12.peg.1754 or fig|53408.12.peg.3878 or fig|53408.12.peg.3873 or fig|53408.12.peg.3071).
- H2O [cytosol_0] + ATP [cytosol_0] + Gly-Met [extracellular_0] -> ADP [cytosol_0] + Phosphate [cytosol_0] + H+ [cytosol_0] + Gly-Met [cytosol_0]. oligopeptide transporting ATPase (EC 3.6.3.23, 3.A.1.5.-), encoded by fig|53408.12.peg.2538 or (fig|53408.12.peg.2539 or fig|53408.12.peg.2226) or (fig|53408.12.peg.1128 or fig|53408.12.peg.6041 or fig|53408.12.peg.1133 or fig|53408.12.peg.1126 or fig|53408.12.peg.1134) or (fig|53408.12.peg.2536 or fig|53408.12.peg.2541).
- H2O [cytosol_0] + ATP [cytosol_0] + Phosphate [extracellular_0] <-> ADP [cytosol_0] + 2 Phosphate [cytosol_0] + H+ [cytosol_0]. phosphate transporting ATPase (EC 3.6.3.27, 3.A.1.7.-, 7.3.2.1), encoded by (fig|53408.12.peg.6091 or fig|53408.12.peg.2325) and (fig|53408.12.peg.6092 or fig|53408.12.peg.2324) and (fig|53408.12.peg.6094 or fig|53408.12.peg.2322 or fig|53408.12.peg.2452) and (fig|53408.12.peg.6093 or fig|53408.12.peg.2323).
- H+ [extracellular_0] + GABA [extracellular_0] <-> H+ [cytosol_0] + GABA [cytosol_0]. Proline specific permease, encoded by fig|53408.12.peg.4435.
- H2O [cytosol_0] + ATP [cytosol_0] + L-Methionine [extracellular_0] -> ADP [cytosol_0] + Phosphate [cytosol_0] + L-Methionine [cytosol_0] + H+ [cytosol_0]. nonpolar amino acid transporting ATPase (EC 3.6.3.22), encoded by (fig|53408.12.peg.69 or fig|53408.12.peg.378) and unknown gene and (fig|53408.12.peg.5483 or fig|53408.12.peg.379 or fig|53408.12.peg.68).
- 0.5 O2 [cytosol_0] + 2.5 H+ [cytosol_0] + Ubiquinol-8 [cytosol_0] -> H2O [cytosol_0] + 2.5 H+ [extracellular_0] + Ubiquinone-8 [cytosol_0]. cytochrome oxidase bo3 (ubiquinol-8: 2.5 protons), encoded by fig|53408.12.peg.1062 or fig|53408.12.peg.1064 or fig|53408.12.peg.1063 or (fig|53408.12.peg.3777 and fig|53408.12.peg.3776) or unknown genes and fig|53408.12.peg.2385 and unknown genes and fig|53408.12.peg.1207 and unknown genes and fig|53408.12.peg.1206 and unknown genes.
- H2O [cytosol_0] + ATP [cytosol_0] + Zn2+ [extracellular_0] -> ADP [cytosol_0] + Phosphate [cytosol_0] + Zn2+ [cytosol_0] + H+ [cytosol_0]. zinc transport via ABC system (EC 3.A.1.15.-, 7.2.2.s), encoded by (fig|53408.12.peg.75 or fig|53408.12.peg.105) and (fig|53408.12.peg.73 or fig|53408.12.peg.3675 or fig|53408.12.peg.107) and (fig|53408.12.peg.72 or fig|53408.12.peg.106).
- fe3 [extracellular_0] -> fe3 [cytosol_0]. FE3t4, encoded by fig|53408.12.peg.6165 and (fig|53408.12.peg.6166 or fig|53408.12.peg.6164).
- H+ [extracellular_0] + Palmitate [extracellular_0] <-> H+ [cytosol_0] + Palmitate [cytosol_0]. Hexadecanoate transport via proton symport, encoded by fig|53408.12.peg.3957 or fig|53408.12.peg.4465.
- H2O [cytosol_0] + ATP [cytosol_0] + L-Histidine [extracellular_0] -> ADP [cytosol_0] + Phosphate [cytosol_0] + H+ [cytosol_0] + L-Histidine [cytosol_0]. ATP phosphohydrolase polar amino acid importing (EC 3.6.3.21), encoded by fig|53408.12.peg.1442 or (fig|53408.12.peg.1440 or fig|53408.12.peg.2559 or fig|53408.12.peg.5878) or fig|53408.12.peg.1441.
- H2O [cytosol_0] + ATP [cytosol_0] + ala-L-asp-L [extracellular_0] -> ADP [cytosol_0] + Phosphate [cytosol_0] + H+ [cytosol_0] + ala-L-asp-L [cytosol_0]. oligopeptide transporting ATPase (EC 3.6.3.23, 3.A.1.5.-), encoded by fig|53408.12.peg.2538 or (fig|53408.12.peg.2226 or fig|53408.12.peg.2539) or (fig|53408.12.peg.1128 or fig|53408.12.peg.1133 or fig|53408.12.peg.6041 or fig|53408.12.peg.1126 or fig|53408.12.peg.1134) or (fig|53408.12.peg.2536 or fig|53408.12.peg.2541).
- H+ [extracellular_0] + L-Isoleucine [extracellular_0] <-> H+ [cytosol_0] + L-Isoleucine [cytosol_0]. Branched chain amino acid:H+ symporter (Isoleucine), encoded by fig|53408.12.peg.2394.
- H2O [cytosol_0] + ATP [cytosol_0] + ethanesulfonate [extracellular_0] -> ADP [cytosol_0] + Phosphate [cytosol_0] + H+ [cytosol_0] + ethanesulfonate [cytosol_0]. ethanesulfonate transport via ABC system, encoded by (fig|53408.12.peg.1754 or fig|53408.12.peg.3071 or fig|53408.12.peg.3873 or fig|53408.12.peg.3878) and (fig|53408.12.peg.3877 or fig|53408.12.peg.3069 or fig|53408.12.peg.1755 or fig|53408.12.peg.3872 or fig|53408.12.peg.2155) and (fig|53408.12.peg.1753 or fig|53408.12.peg.2522 or fig|53408.12.peg.3875 or fig|53408.12.peg.3060 or fig|53408.12.peg.5503 or fig|53408.12.peg.2825 or fig|53408.12.peg.381).
- H2O [cytosol_0] + ATP [cytosol_0] + Taurine [extracellular_0] -> ADP [cytosol_0] + Phosphate [cytosol_0] + H+ [cytosol_0] + Taurine [cytosol_0]. ATP phosphohydrolase taurine importing (EC 3.6.3.36, 3.A.1.17.-), encoded by ((fig|53408.12.peg.2522 or fig|53408.12.peg.1753 or fig|53408.12.peg.3060 or fig|53408.12.peg.3875 or fig|53408.12.peg.5503 or fig|53408.12.peg.2825 or fig|53408.12.peg.381) and (fig|53408.12.peg.1754 or fig|53408.12.peg.3878 or fig|53408.12.peg.3873 or fig|53408.12.peg.3071) and (fig|53408.12.peg.1755 or fig|53408.12.peg.3069 or fig|53408.12.peg.3877 or fig|53408.12.peg.3872 or fig|53408.12.peg.2155)) or (fig|53408.12.peg.815 or fig|53408.12.peg.5500 or fig|53408.12.peg.5506 or fig|53408.12.peg.3879 or fig|53408.12.peg.5502) or (fig|53408.12.peg.3058 or fig|53408.12.peg.5498) or fig|53408.12.peg.5499 or (fig|53408.12.peg.5497 or fig|53408.12.peg.4063).
- H+ [extracellular_0] + 2-keto-3-deoxygluconate [extracellular_0] <-> H+ [cytosol_0] + 2-keto-3-deoxygluconate [cytosol_0]. 2-dehydro-3-deoxy-D-gluconate transport via proton symport, reversible, encoded by fig|53408.12.peg.4880.
- H2O [cytosol_0] + ATP [cytosol_0] + Gly-Phe [extracellular_0] -> ADP [cytosol_0] + Phosphate [cytosol_0] + H+ [cytosol_0] + Gly-Phe [cytosol_0]. Gly-Phe ABC transporters (EC 3.A.1.5.-), encoded by fig|53408.12.peg.2538 or (fig|53408.12.peg.2539 or fig|53408.12.peg.2226) or (fig|53408.12.peg.1133 or fig|53408.12.peg.6041 or fig|53408.12.peg.1128 or fig|53408.12.peg.1126 or fig|53408.12.peg.1134) or (fig|53408.12.peg.2536 or fig|53408.12.peg.2541).
- H+ [extracellular_0] + D-Serine [extracellular_0] <-> H+ [cytosol_0] + D-Serine [cytosol_0]. D serine transport via proton symport (EC 2.A.3.1.-), encoded by fig|53408.12.peg.2117.
- H2O [cytosol_0] + ATP [cytosol_0] + Spermidine [extracellular_0] -> ADP [cytosol_0] + Phosphate [cytosol_0] + H+ [cytosol_0] + Spermidine [cytosol_0]. spermidine transport via ABC system (EC 3.6.3.31), encoded by fig|53408.12.peg.5956 and (fig|53408.12.peg.5934 or fig|53408.12.peg.704 or fig|53408.12.peg.3896 or fig|53408.12.peg.4844 or fig|53408.12.peg.455 or fig|53408.12.peg.3514) and fig|53408.12.peg.5955 and fig|53408.12.peg.5957 and (fig|53408.12.peg.3513 or fig|53408.12.peg.3895 or fig|53408.12.peg.703 or fig|53408.12.peg.392 or fig|53408.12.peg.5933 or fig|53408.12.peg.454 or fig|53408.12.peg.4843) and (fig|53408.12.peg.3894 or fig|53408.12.peg.3511 or fig|53408.12.peg.4553 or fig|53408.12.peg.5932 or fig|53408.12.peg.701 or fig|53408.12.peg.453 or fig|53408.12.peg.4842) and (fig|53408.12.peg.2883 or fig|53408.12.peg.5935 or fig|53408.12.peg.700 or fig|53408.12.peg.2807 or fig|53408.12.peg.3893 or fig|53408.12.peg.4841 or fig|53408.12.peg.702 or fig|53408.12.peg.128 or fig|53408.12.peg.5713 or fig|53408.12.peg.456).
- L-Serine [extracellular_0] + H+ [extracellular_0] <-> L-Serine [cytosol_0] + H+ [cytosol_0]. SERt2 (EC 2.A.42.-.-), encoded by fig|53408.12.peg.2117.
- PAN [extracellular_0] + Na+ [extracellular_0] <-> PAN [cytosol_0] + Na+ [cytosol_0]. Pantothenate sodium symporter, encoded by fig|53408.12.peg.2966.
- H2O [cytosol_0] + ATP [cytosol_0] + D-Methionine [extracellular_0] -> ADP [cytosol_0] + Phosphate [cytosol_0] + H+ [cytosol_0] + D-Methionine [cytosol_0]. D methionine transport via ABC system (EC 7.4.2.j), encoded by unknown gene and (fig|53408.12.peg.68 or fig|53408.12.peg.379 or fig|53408.12.peg.5483) and (fig|53408.12.peg.378 or fig|53408.12.peg.69).
- L-Aspartate [extracellular_0] + H+ [extracellular_0] <-> L-Aspartate [cytosol_0] + H+ [cytosol_0]. Aspartate-H+ symport, encoded by fig|53408.12.peg.6192 and unknown gene.
- Formate [cytosol_0] + 3 H+ [cytosol_0] + Ubiquinone-8 [cytosol_0] -> CO2 [cytosol_0] + 2 H+ [extracellular_0] + Ubiquinol-8 [cytosol_0]. formate dehydrogenase (quinone-8: 2 protons) (EC 1.2.2.1), encoded by unknown genes and fig|53408.12.peg.5535 and fig|53408.12.peg.5537 and fig|53408.12.peg.5536.
- H2O [cytosol_0] + ATP [cytosol_0] + Butyro-betaine [extracellular_0] -> ADP [cytosol_0] + Phosphate [cytosol_0] + H+ [cytosol_0] + Butyro-betaine [cytosol_0]. Butyro-betaine ABC transport, encoded by unknown gene and fig|53408.12.peg.3177 and unknown gene.
- H2O [cytosol_0] + ATP [cytosol_0] + Gly-Cys [extracellular_0] -> ADP [cytosol_0] + Phosphate [cytosol_0] + H+ [cytosol_0] + Gly-Cys [cytosol_0]. Gly-Cys ABC transporters (EC 3.A.1.5.-), encoded by fig|53408.12.peg.2538 or (fig|53408.12.peg.2226 or fig|53408.12.peg.2539) or (fig|53408.12.peg.6041 or fig|53408.12.peg.1133 or fig|53408.12.peg.1128 or fig|53408.12.peg.1126 or fig|53408.12.peg.1134) or (fig|53408.12.peg.2541 or fig|53408.12.peg.2536).
- H2O [cytosol_0] + ATP [cytosol_0] + Putrescine [extracellular_0] -> ADP [cytosol_0] + Phosphate [cytosol_0] + H+ [cytosol_0] + Putrescine [cytosol_0]. putrescine transport via ABC system (EC 3.6.3.31), encoded by (fig|53408.12.peg.454 or fig|53408.12.peg.4843 or fig|53408.12.peg.3895 or fig|53408.12.peg.3513 or fig|53408.12.peg.703 or fig|53408.12.peg.392 or fig|53408.12.peg.5933) and (fig|53408.12.peg.5713 or fig|53408.12.peg.128 or fig|53408.12.peg.456 or fig|53408.12.peg.2883 or fig|53408.12.peg.700 or fig|53408.12.peg.5935 or fig|53408.12.peg.3893 or fig|53408.12.peg.2807 or fig|53408.12.peg.702 or fig|53408.12.peg.4841) and (fig|53408.12.peg.701 or fig|53408.12.peg.5932 or fig|53408.12.peg.4553 or fig|53408.12.peg.3894 or fig|53408.12.peg.3511 or fig|53408.12.peg.453 or fig|53408.12.peg.4842) and (fig|53408.12.peg.3896 or fig|53408.12.peg.5934 or fig|53408.12.peg.704 or fig|53408.12.peg.3514 or fig|53408.12.peg.4844 or fig|53408.12.peg.455) and fig|53408.12.peg.5956 and fig|53408.12.peg.5955 and fig|53408.12.peg.5957.
- H+ [extracellular_0] + XAN [extracellular_0] <-> H+ [cytosol_0] + XAN [cytosol_0]. Xanthine ion-coupled transport (EC 2.A.40.-.-), encoded by fig|53408.12.peg.3006 or fig|53408.12.peg.5910 or fig|53408.12.peg.3986.
- NADH [cytosol_0] + 4.5 H+ [cytosol_0] + Ubiquinone-8 [cytosol_0] <-> NAD [cytosol_0] + 3.5 H+ [extracellular_0] + Ubiquinol-8 [cytosol_0]. NADH dehydrogenase (ubiquinone-8 & 3.5 protons) (EC 1.6.5.3), encoded by fig|53408.12.peg.3842 and fig|53408.12.peg.3833 and fig|53408.12.peg.3831 and fig|53408.12.peg.3838 and fig|53408.12.peg.3834 and fig|53408.12.peg.3839 and fig|53408.12.peg.3840 and fig|53408.12.peg.3833 and fig|53408.12.peg.3843 and fig|53408.12.peg.3836 and fig|53408.12.peg.3841 and fig|53408.12.peg.3832 and fig|53408.12.peg.3837 and fig|53408.12.peg.3835.
- H2O [cytosol_0] + ATP [cytosol_0] + Gly-Gln [extracellular_0] -> ADP [cytosol_0] + Phosphate [cytosol_0] + H+ [cytosol_0] + Gly-Gln [cytosol_0]. oligopeptide transporting ATPase (EC 3.6.3.23, 3.A.1.5.-), encoded by fig|53408.12.peg.2538 or (fig|53408.12.peg.2226 or fig|53408.12.peg.2539) or (fig|53408.12.peg.1126 or fig|53408.12.peg.1128 or fig|53408.12.peg.1133 or fig|53408.12.peg.6041 or fig|53408.12.peg.1134) or (fig|53408.12.peg.2536 or fig|53408.12.peg.2541).
- H+ [extracellular_0] + Allantoin [extracellular_0] <-> H+ [cytosol_0] + Allantoin [cytosol_0]. allantoin transport in via proton symport, encoded by fig|53408.12.peg.2854 or fig|53408.12.peg.4416 or fig|53408.12.peg.129 or fig|53408.12.peg.4300 or fig|53408.12.peg.5829 or fig|53408.12.peg.389.
- H2O [cytosol_0] + ATP [cytosol_0] + Vitamin B12r [extracellular_0] -> ADP [cytosol_0] + Phosphate [cytosol_0] + H+ [cytosol_0] + Vitamin B12r [cytosol_0]. ATP phosphohydrolase vitamin B12 importing (EC 3.6.3.33), encoded by fig|53408.12.peg.873 and unknown genes.
- H+ [extracellular_0] + D-Alanine [extracellular_0] <-> H+ [cytosol_0] + D-Alanine [cytosol_0]. D alanine transport via proton symport (EC 2.A.3.1.-), encoded by fig|53408.12.peg.2117 or (fig|53408.12.peg.2117 and unknown gene).
- H+ [extracellular_0] + Cytosine [extracellular_0] <-> H+ [cytosol_0] + Cytosine [cytosol_0]. cytosine transport in via proton symport, encoded by (fig|53408.12.peg.5058 and unknown gene) or (fig|53408.12.peg.4416 or fig|53408.12.peg.2854 or fig|53408.12.peg.129 or fig|53408.12.peg.4300 or fig|53408.12.peg.5829 or fig|53408.12.peg.389).
- H2O [cytosol_0] + ATP [cytosol_0] + L-Aspartate [extracellular_0] -> ADP [cytosol_0] + Phosphate [cytosol_0] + L-Aspartate [cytosol_0] + H+ [cytosol_0]. ATP phosphohydrolase polar amino acid importing (EC 3.6.3.21), encoded by fig|53408.12.peg.5144 and (fig|53408.12.peg.5011 or fig|53408.12.peg.5142) and (fig|53408.12.peg.5010 or fig|53408.12.peg.5143) and (fig|53408.12.peg.5012 or fig|53408.12.peg.5141 or fig|53408.12.peg.3343).